AGORA 1.03 Lactobacillus johnsonii NCC 533: Peptide metabolism
Organism: Lactobacillus johnsonii NCC 533
18 reactions and 2 genes.

reaction | equation | compartment | EC | gene rule | PMID
Hydrolysis of L-alanyl-L-aspartate | L-alanyl-L-aspartate + H2O ⇌ L-alanine + L-aspartate(1-) | cytosol | - | 257314.11.peg.1387 or 257314.11.peg.1434 | -
Hydrolysis of L-alanyl-L-glutamine | L-alanyl-L-glutamine + H2O ⇌ L-alanine + L-glutamine | cytosol | - | 257314.11.peg.1387 or 257314.11.peg.1434 | -
Hydrolysis of L-alanyl-L-glutamate | L-alanyl-L-glutamate + H2O ⇌ L-alanine + L-glutamate(1-) | cytosol | - | 257314.11.peg.1387 or 257314.11.peg.1434 | -
Hydrolysis of L-alanylglycine | L-alanylglycine + H2O ⇌ L-alanine + Glycine | cytosol | - | 257314.11.peg.1387 or 257314.11.peg.1434 | -
Hydrolysis of L-alanyl-L-histidine | L-alanyl-L-histidine + H2O ⇌ L-alanine + L-histidine | cytosol | - | 257314.11.peg.1387 or 257314.11.peg.1434 | -
Hydrolysis of L-alanyl-L-leucine | L-alanyl-L-leucine + H2O ⇌ L-alanine + L-leucine | cytosol | - | 257314.11.peg.1387 or 257314.11.peg.1434 | -
Hydrolysis of L-alanyl-L-threonine | L-alanyl-L-threonine + H2O ⇌ L-alanine + L-threonine | cytosol | - | 257314.11.peg.1387 or 257314.11.peg.1434 | -
Hydrolysis of L-methionyl-L-alanine | H2O + L-methionyl-L-alanine ⇌ L-alanine + L-methionine | cytosol | - | 257314.11.peg.1387 or 257314.11.peg.1434 | -
Hydrolysis of Glycyl-L-methionine | Glycyl-L-methionine + H2O ⇌ Glycine + L-methionine | cytosol | - | 257314.11.peg.1387 or 257314.11.peg.1434 | -
Hydrolysis of Glycyl-L-asparagine | Glycyl-L-asparagine + H2O ⇌ L-asparagine + Glycine | cytosol | - | 257314.11.peg.1387 or 257314.11.peg.1434 | -
Hydrolysis of Glycyl-L-aspartate | Glycyl-L-aspartate + H2O ⇌ L-aspartate(1-) + Glycine | cytosol | - | 257314.11.peg.1387 or 257314.11.peg.1434 | -
Hydrolysis of Glycyl-L-glutamine | Glycyl-L-glutamine + H2O ⇌ L-glutamine + Glycine | cytosol | - | 257314.11.peg.1387 or 257314.11.peg.1434 | -
Hydrolysis of Glycyl-L-glutamate | Glycyl-L-glutamate + H2O ⇌ L-glutamate(1-) + Glycine | cytosol | - | 257314.11.peg.1387 or 257314.11.peg.1434 | -
Hydrolysis of Glycylleucine | Glycylleucine + H2O ⇌ Glycine + L-leucine | cytosol | 3.4.11.2 | 257314.11.peg.1387 or 257314.11.peg.1434 | -
Hydrolysis of Glycylphenylalanine | Glycylphenylalanine + H2O ⇌ Glycine + L-phenylalanine | cytosol | 3.4.11.2, 3.4.13 | 257314.11.peg.1387 or 257314.11.peg.1434 | -
Hydrolysis of Prolylglycine | Glycylproline + H2O ⇌ Glycine + L-proline | cytosol | 3.4.13.18 | 257314.11.peg.1387 or 257314.11.peg.1434 | -
Hydrolysis of Glycyl-L-tyrosine | Glycyl-L-tyrosine + H2O ⇌ Glycine + L-tyrosine | cytosol | - | 257314.11.peg.1387 or 257314.11.peg.1434 | -
Gly-Cys aminopeptidase | Gly-Cys + H2O → L-cysteine + Glycine | cytosol | - | 257314.11.peg.1387 or 257314.11.peg.1434 | -

Genes: 257314.11.peg.1387, 257314.11.peg.1434